phaeogem Thalassiosira pseudonana: Rubisco shunt
Organism: Thalassiosira pseudonana
10 reactions and 42 genes.

reaction | equation | compartment | EC | gene rule | PMID
2PGADEHYDRAT-RXN: enolase | 2-phospho-D-glycerate <-> phosphoenolpyruvate + H2O | cytosol | - | (THAPSDRAFT_40391) or (THAPSDRAFT_40771) | -
PEPDEPHOS-RXN: pyruvate kinase | H+ + phosphoenolpyruvate + ADP -> pyruvate + ATP | cytosol | - | (THAPSDRAFT_4875) or (THAPSDRAFT_31810) or (THAPSDRAFT_40393 and THAPSDRAFT_22345) or (THAPSDRAFT_24770) or (THAPSDRAFT_264583) or (THAPSDRAFT_262963) | -
3PGAREARR-RXN: phosphoglycerate mutase | 2-phospho-D-glycerate <-> 3-phospho-D-glycerate | cytosol | - | (THAPSDRAFT_30986) or (THAPSDRAFT_11225) or (THAPSDRAFT_17735) or (THAPSDRAFT_260919 and THAPSDRAFT_263035) or (THAPSDRAFT_28350) or (THAPSDRAFT_27850) or (THAPSDRAFT_2376) or (THAPSDRAFT_1302) or (THAPSDRAFT_264296) or (THAPSDRAFT_263425) or (THAPSDRAFT_2595) or (THAPSDRAFT_263397) | -
1TRANSKETO-RXN: transketolase | D-sedoheptulose 7-phosphate + D-glyceraldehyde 3-phosphate <-> D-ribose 5-phosphate + D-xylulose 5-phosphate | cytosol | - | (THAPSDRAFT_21175) or (THAPS_270312) or (THAPSDRAFT_26678) or (THAPSDRAFT_41005 and THAPSDRAFT_32983 and THAPSDRAFT_16169 and THAPSDRAFT_16241) | -
RIB5PISOM-RXN: ribose-5-phosphate isomerase | D-ribose 5-phosphate <-> D-ribulose 5-phosphate | cytosol | - | (THAPSDRAFT_270308 and THAPSDRAFT_32252) or (THAPSDRAFT_26046) | -
PHOSPHORIBULOKINASE-RXN: phosphoribulokinase | D-ribulose 5-phosphate + ATP <-> H+ + D-ribulose-1,5-bisphosphate + ADP | cytosol | - | THAPSDRAFT_4376 | -
RIBULOSE-BISPHOSPHATE-CARBOXYLASE-RXN: rubisco small subunit small subunit n-methyltransferase | D-ribulose-1,5-bisphosphate + CO2 + H2O -> 2 3-phospho-D-glycerate + 2 H+ | cytosol | - | (THAPSDRAFT_bd2088) or (THAPSDRAFT_14655) | -
RIBULP3EPIM-RXN: ribulose-phosphate 3-epimerase, phosphoribulose epimerase, erythrose-4-phosphate isomerase, phosphoketopentose 3-epimerase, xylulose phosphate 3-epimerase, phosphoketopentose epimerase, ribulose 5-phosphate 3-epimerase, D-ribulose phosphate-3-epimerase, D-ribulose 5-phosphate epimerase, D-ribulose-5-P 3-epimerase, D-xylulose-5-phosphate 3-epimerase, pentose-5-phosphate 3-epimerase | D-ribulose 5-phosphate <-> D-xylulose 5-phosphate | cytosol | - | (THAPS_6803 and THAPSDRAFT_270306) or (THAPSDRAFT_269446) | -
2TRANSKETO-RXN: transketolase | D-erythrose 4-phosphate + D-xylulose 5-phosphate <-> β-D-fructofuranose 6-phosphate + D-glyceraldehyde 3-phosphate | cytosol | - | (THAPSDRAFT_21175) or (THAPS_270312) or (THAPSDRAFT_26678) or (THAPSDRAFT_41005 and THAPSDRAFT_32983 and THAPSDRAFT_16169 and THAPSDRAFT_16241) | -
TRANSALDOL-RXN: transaldolase | D-glyceraldehyde 3-phosphate + D-sedoheptulose 7-phosphate <-> β-D-fructofuranose 6-phosphate + D-erythrose 4-phosphate | cytosol | - | (THAPSDRAFT_11661 and THAPSDRAFT_270309) or (THAPSDRAFT_4331) or (THAPSDRAFT_27187) | -

Genes: THAPSDRAFT_21175, THAPS_270312, THAPSDRAFT_26678, THAPSDRAFT_41005, THAPSDRAFT_32983, THAPSDRAFT_16169, THAPSDRAFT_16241, THAPSDRAFT_40391, THAPSDRAFT_40771, THAPSDRAFT_30986, THAPSDRAFT_11225, THAPSDRAFT_17735, THAPSDRAFT_260919, THAPSDRAFT_263035, THAPSDRAFT_28350, THAPSDRAFT_27850, THAPSDRAFT_2376, THAPSDRAFT_1302, THAPSDRAFT_264296, THAPSDRAFT_263425, THAPSDRAFT_2595, THAPSDRAFT_263397, THAPSDRAFT_4875, THAPSDRAFT_31810, THAPSDRAFT_40393, THAPSDRAFT_22345, THAPSDRAFT_24770, THAPSDRAFT_264583, THAPSDRAFT_262963, THAPSDRAFT_4376, THAPSDRAFT_270308, THAPSDRAFT_32252, THAPSDRAFT_26046, THAPSDRAFT_bd2088, THAPSDRAFT_14655, THAPS_6803, THAPSDRAFT_270306, THAPSDRAFT_269446, THAPSDRAFT_11661, THAPSDRAFT_270309, THAPSDRAFT_4331, THAPSDRAFT_27187